Limonene and pinene degradation in Verminephrobacter eiseniae (strain EF01-2)
Subsystem of Path2Models BMID000000141883, a genome-scale metabolic model of Verminephrobacter eiseniae (strain EF01-2). It holds 4 reactions and 13 genes.
The model assigns no subsystems; reactions are grouped by the KEGG pathway of their KEGG reaction, so a group may be only a fragment of its pathway. Arrows are two-way because the pipeline did not curate directions.

reaction | equation | compartment | EC | gene rule | PMID
Aldehyde:NAD+ oxidoreductase | H2O + perillyl aldehyde + NAD(+) <=> 2 H(+) + NADH(2-) + perillate | intracellular | 1.2.1.3 | amaB [Veis_0787] or phnY [Veis_1097] or VEIS_RS13090 [Veis_2689] or VEIS_RS14600 [Veis_3004] or VEIS_RS17015 [Veis_3509] or adh [Veis_3514] | -
cis-2-Methyl-5-isopropylhexa-2,5-dienal dehydrogenase | H2O + (2Z)-5-isopropyl-2-methylhexa-2,5-dienal + NAD(+) <=> H(+) + H(+) + NADH(2-) + cis-2-Methyl-5-isopropylhexa-2,5-dienoic acid | intracellular | 1.2.1.- | VEIS_RS00555 [Veis_0107] or VEIS_RS00900 [Veis_0181] or VEIS_RS06100 [Veis_1250] | -
trans-2-Methyl-5-isopropylhexa-2,5-dienoyl-CoA hydro-lyase | 3-Hydroxy-2,6-dimethyl-5-methylene-heptanoyl-CoA <=> trans-2-Methyl-5-isopropylhexa-2,5-dienoyl-CoA + H2O | intracellular | 4.2.1.17 | VEIS_RS02240 [Veis_0461] or VEIS_RS18635 [Veis_3853] or VEIS_RS19815 [Veis_4094] or VEIS_RS21570 [Veis_4457] | -
cis-2-Methyl-5-isopropylhexa-2,5-dienoyl-CoA hydro-lyase | 3-Hydroxy-2,6-dimethyl-5-methylene-heptanoyl-CoA <=> cis-2-Methyl-5-isopropylhexa-2,5-dienoyl-CoA + H2O | intracellular | 4.2.1.17 | VEIS_RS02240 [Veis_0461] or VEIS_RS18635 [Veis_3853] or VEIS_RS19815 [Veis_4094] or VEIS_RS21570 [Veis_4457] | -

Genes: amaB, phnY, VEIS_RS13090, VEIS_RS14600, VEIS_RS17015, adh, VEIS_RS00555, VEIS_RS00900, VEIS_RS06100, VEIS_RS02240, VEIS_RS18635, VEIS_RS19815, VEIS_RS21570